TcruziCLBrener (maureencarey/paradigm): Cell Envelope Biosynthesis
Organism: an organism or community that the file does not name
21 reactions and 3 genes.
The model file names no subsystems; reactions are grouped by the subsystem or pathway that their identifiers have in BiGG, VMH, KEGG or MetaCyc, so a group may be only a fragment of its pathway.

- 3-Oxododecanoyl-[acyl-carrier protein] + H+ + NADPH -> (R)-3-Hydroxydodecanoyl-[acyl-carrier protein] + NADP+ in the cytosol. 3-oxoacyl-[acyl-carrier-protein] reductase (n-C12:0) (EC 2.3.1.85, 2.3.1.-, 2.3.1.86, 1.1.1.100), encoded by TcCLB_._510785_._20:pseudogenic_transcript-p1.
- 3-oxo-cis-myristol-7-eoyl-[acyl-carrier protein] + H+ + NADPH -> (R)-3-hydroxy-cis-myristol-7-eoyl-[acyl-carrier protein] + NADP+ in the cytosol. 3-oxoacyl-[acyl-carrier-protein] reductase (n-C14:1) (EC 1.1.1.100), encoded by TcCLB_._510785_._20:pseudogenic_transcript-p1.
- 3-oxo-cis-palm-9-eoyl-[acyl-carrier protein] + H+ + NADPH -> (R)-3-hydroxy-cis-palm-9-eoyl-[acyl-carrier protein] + NADP+ in the cytosol. 3-oxoacyl-[acyl-carrier-protein] reductase (n-C16:1) (EC 1.1.1.100), encoded by TcCLB_._510785_._20:pseudogenic_transcript-p1.
- Acyl carrier protein + ATP + Octadecenoate (n-C18:1) -> AMP + Cis-octadec-11-enoyl-[acyl-carrier protein] (n-C18:1) + Diphosphate in the cytosol. Acyl-[acyl-carrier-protein] synthetase  (n-C18:1), encoded by TcCLB.494675.10:mRNA-p1 [TcCLB_._494675_._10:mRNA-p1] or TcCLB.506261.10:mRNA-p1 [TcCLB_._506261_._10:mRNA-p1].
- Acyl carrier protein + ATP + Octadecanoate (n-C18:0) -> AMP + Octadecanoyl-ACP (n-C18:0ACP) + Diphosphate in the cytosol. Acyl-[acyl-carrier-protein] synthetase  (n-C18:0) (EC 6.2.1.20), encoded by TcCLB.494675.10:mRNA-p1 [TcCLB_._494675_._10:mRNA-p1] or TcCLB.506261.10:mRNA-p1 [TcCLB_._506261_._10:mRNA-p1].
- Acyl carrier protein + ATP + Octanoate (n-C8:0) -> AMP + Octanoyl-ACP (n-C8:0ACP) + Diphosphate in the cytosol. Acyl-[acyl-carrier-protein] synthetase  (n-C8:0) (EC 6.2.1.), encoded by TcCLB.494675.10:mRNA-p1 [TcCLB_._494675_._10:mRNA-p1] or TcCLB.506261.10:mRNA-p1 [TcCLB_._506261_._10:mRNA-p1].
- 3-Oxotetradecanoyl-[acyl-carrier protein] + H+ + NADPH -> (R)-3-Hydroxytetradecanoyl-[acyl-carrier protein] + NADP+ in the cytosol. 3-oxoacyl-[acyl-carrier-protein] reductase (n-C14:0) (EC 2.3.1.85, 2.3.1.-, 2.3.1.86, 1.1.1.100), encoded by TcCLB_._510785_._20:pseudogenic_transcript-p1.
- 3-Oxooctanoyl-[acyl-carrier protein] + H+ + NADPH -> (R)-3-Hydroxyoctanoyl-[acyl-carrier protein] + NADP+ in the cytosol. 3-oxoacyl-[acyl-carrier-protein] reductase (n-C8:0) (EC 2.3.1.85, 2.3.1.-, 2.3.1.86, 1.1.1.100), encoded by TcCLB_._510785_._20:pseudogenic_transcript-p1.
- Acyl carrier protein + ATP + Tetradecanoate (n-C14:0) -> AMP + Myristoyl-ACP (n-C14:0ACP) + Diphosphate in the cytosol. Acyl-[acyl-carrier-protein] synthetase (n-C14:0) (EC 6.2.1.20), encoded by TcCLB.494675.10:mRNA-p1 [TcCLB_._494675_._10:mRNA-p1] or TcCLB.506261.10:mRNA-p1 [TcCLB_._506261_._10:mRNA-p1].
- Acyl carrier protein + ATP + Hexadecanoate (n-C16:0) -> AMP + Palmitoyl-ACP (n-C16:0ACP) + Diphosphate in the cytosol. Acyl-[acyl-carrier-protein] synthetase  (n-C16:0) (EC 6.2.1.20), encoded by TcCLB.494675.10:mRNA-p1 [TcCLB_._494675_._10:mRNA-p1] or TcCLB.506261.10:mRNA-p1 [TcCLB_._506261_._10:mRNA-p1].
- Acyl carrier protein + ATP + Hexadecenoate (n-C16:1) -> AMP + Cis-hexadec-9-enoyl-[acyl-carrier protein] (n-C16:1) + Diphosphate in the cytosol. Acyl-[acyl-carrier-protein] synthetase  (n-C16:1), encoded by TcCLB.494675.10:mRNA-p1 [TcCLB_._494675_._10:mRNA-p1] or TcCLB.506261.10:mRNA-p1 [TcCLB_._506261_._10:mRNA-p1].
- Acyl carrier protein + ATP + Dodecanoate (n-C12:0) -> AMP + Dodecanoyl-ACP (n-C12:0ACP) + Diphosphate in the cytosol. Acyl-[acyl-carrier-protein] synthetase  (n-C12:0) (EC 6.2.1.), encoded by TcCLB.494675.10:mRNA-p1 [TcCLB_._494675_._10:mRNA-p1] or TcCLB.506261.10:mRNA-p1 [TcCLB_._506261_._10:mRNA-p1].
- 3-oxo-cis-dodec-5-enoyl-[acyl-carrier protein] + H+ + NADPH -> (R)-3-hydroxy-cis-dodec-5-enoyl-[acyl-carrier protein] + NADP+ in the cytosol. 3-oxoacyl-[acyl-carrier-protein] reductase (n-C12:1) (EC 1.1.1.100), encoded by TcCLB_._510785_._20:pseudogenic_transcript-p1.
- 3-Oxohexadecanoyl-[acyl-carrier protein] + H+ + NADPH -> R-3-hydroxypalmitoyl-[acyl-carrier protein] + NADP+ in the cytosol. 3-oxoacyl-[acyl-carrier-protein] reductase (n-C16:0) (EC 2.3.1.85, 2.3.1.-, 2.3.1.86, 1.1.1.100), encoded by TcCLB_._510785_._20:pseudogenic_transcript-p1.
- 3-Oxooctadecanoyl-[acyl-carrier protein] + H+ + NADPH -> (R)-3-Hydroxyoctadecanoyl-[acyl-carrier protein] + NADP+ in the cytosol. 3-oxoacyl-[acyl-carrier-protein] reductase (n-C18:0) (EC 1.1.1.100), encoded by TcCLB_._510785_._20:pseudogenic_transcript-p1.
- 3-Oxodecanoyl-[acyl-carrier protein] + H+ + NADPH -> (R)-3-Hydroxydecanoyl-[acyl-carrier protein] + NADP+ in the cytosol. 3-oxoacyl-[acyl-carrier-protein] reductase (n-C10:0) (EC 2.3.1.85, 2.3.1.-, 2.3.1.86, 1.1.1.100), encoded by TcCLB_._510785_._20:pseudogenic_transcript-p1.
- 3-oxo-cis-vacc-11-enoyl-[acyl-carrier protein] + H+ + NADPH -> (R)-3-hydroxy-cis-vacc-11-enoyl-[acyl-carrier protein] + NADP+ in the cytosol. 3-oxoacyl-[acyl-carrier-protein] reductase (n-C18:1) (EC 1.1.1.100), encoded by TcCLB_._510785_._20:pseudogenic_transcript-p1.
- Acetoacetyl-ACP + H+ + NADPH -> (3R)-3-Hydroxyacyl-[acyl-carrier protein] + NADP+ in the cytosol. 3-oxoacyl-[acyl-carrier-protein] reductase (n-C4:0) (EC 1.1.1.100), encoded by TcCLB_._510785_._20:pseudogenic_transcript-p1.
- 3-Oxohexanoyl-[acyl-carrier protein] + H+ + NADPH -> (R)-3-Hydroxyhexanoyl-[acyl-carrier protein] + NADP+ in the cytosol. 3-oxoacyl-[acyl-carrier-protein] reductase (n-C6:0) (EC 2.3.1.85, 2.3.1.-, 2.3.1.86, 1.1.1.100), encoded by TcCLB_._510785_._20:pseudogenic_transcript-p1.
- Acyl carrier protein + ATP + Tetradecenoate (n-C14:1) -> AMP + Diphosphate + Cis-tetradec-7-enoyl-[acyl-carrier protein] (n-C14:1) in the cytosol. Acyl-[acyl-carrier-protein] synthetase  (n-C14:1) (EC 6.2.1.20), encoded by TcCLB.494675.10:mRNA-p1 [TcCLB_._494675_._10:mRNA-p1] or TcCLB.506261.10:mRNA-p1 [TcCLB_._506261_._10:mRNA-p1].
- Acyl carrier protein + ATP + Decanoate (n-C10:0) -> AMP + Decanoyl-ACP (n-C10:0ACP) + Diphosphate in the cytosol. Acyl-[acyl-carrier-protein] synthetase  (n-C10:0) (EC 6.2.1.20), encoded by TcCLB.494675.10:mRNA-p1 [TcCLB_._494675_._10:mRNA-p1] or TcCLB.506261.10:mRNA-p1 [TcCLB_._506261_._10:mRNA-p1].

Genes: TcCLB_._510785_._20:pseudogenic_transcript-p1, TcCLB.494675.10:mRNA-p1, TcCLB.506261.10:mRNA-p1